One subsystem of Lactobacillus plantarum strain ATCC 8014 (Tjmoutinho/Lactobacillus), a genome-scale metabolic model of Lactiplantibacillus plantarum: 3 reactions and 1 gene.
The model file names no subsystems; reactions are grouped by the subsystem or pathway that their identifiers have in BiGG, VMH, KEGG or MetaCyc, so a group may be only a fragment of its pathway.

1. L-Isoleucine:2-oxoglutarate aminotransferase, EC 2.6.1.42
   2-Oxoglutarate + L-Isoleucine ⇌ L-Glutamate + 3MOP  (cytosol)
   Genes: 1590_._602_._peg_._1464

2. L-Valine:2-oxoglutarate aminotransferase, EC 2.6.1.42, 2.6.1.6
   2-Oxoglutarate + L-Valine ⇌ L-Glutamate + 3-Methyl-2-oxobutanoate  (cytosol)
   Genes: 1590_._602_._peg_._1464

3. L-Leucine:2-oxoglutarate aminotransferase, EC 2.6.1.42, 2.6.1.6, 2.6.1.67
   2-Oxoglutarate + L-Leucine ⇌ L-Glutamate + 4MOP  (cytosol)
   Genes: 1590_._602_._peg_._1464

Subsystem: Valine, leucine and isoleucine degradation